Path2Models BMID000000140210: Reactions with no subsystem (part 6 of 7)
Organism: Streptomyces scabies (strain 87.22)
846 reactions and 815 genes.

- a tRNA precursor with a 5' extension and a short 3' extension <=> a single-stranded RNA + a tRNA precursor with a short 3' extension in the intracellular. MNXR19665_i (EC 3.1.26.5), encoded by MetaCyc_GJ76_4214_MONOMER or MetaCyc_GJ76_5542_MONOMER or MetaCyc_GJ76_5685_MONOMER or MetaCyc_GJ76_6040_MONOMER or MetaCyc_GJ76_6427_MONOMER or MetaCyc_GJ76_6430_MONOMER.
- RNase III mRNA processing substrate <=> RNase III processing product mRNA + 2 a single-stranded RNA in the intracellular. MNXR19663_i (EC 3.1.26.3), encoded by MetaCyc_GJ76_2531_MONOMER or MetaCyc_GJ76_4214_MONOMER or MetaCyc_GJ76_5542_MONOMER or MetaCyc_GJ76_5685_MONOMER or MetaCyc_GJ76_6040_MONOMER or MetaCyc_GJ76_6427_MONOMER or MetaCyc_GJ76_6430_MONOMER.
- RNase E mRNA processing substrate <=> RNase E processing product mRNA + a single-stranded RNA in the intracellular. MNXR24321_i (EC 3.1.26.12), encoded by MetaCyc_GJ76_4214_MONOMER or MetaCyc_GJ76_5542_MONOMER or MetaCyc_GJ76_5685_MONOMER or MetaCyc_GJ76_6040_MONOMER or MetaCyc_GJ76_6427_MONOMER or MetaCyc_GJ76_6430_MONOMER.
- RNase E degradation substrate mRNA <=> a single-stranded RNA in the intracellular. MNXR19661_i (EC 3.1.26.12), encoded by MetaCyc_GJ76_4214_MONOMER or MetaCyc_GJ76_5542_MONOMER or MetaCyc_GJ76_5685_MONOMER or MetaCyc_GJ76_6040_MONOMER or MetaCyc_GJ76_6427_MONOMER or MetaCyc_GJ76_6430_MONOMER.
- 5S rRNA + 2 a single-stranded RNA <=> 9S rRNA in the intracellular. MNXR24322_i (EC 3.1.26.12), encoded by MetaCyc_GJ76_4214_MONOMER or MetaCyc_GJ76_5542_MONOMER or MetaCyc_GJ76_5685_MONOMER or MetaCyc_GJ76_6040_MONOMER or MetaCyc_GJ76_6427_MONOMER or MetaCyc_GJ76_6430_MONOMER.
- a tRNA precursor with a 5' extension <=> a single-stranded RNA + an uncharged tRNA in the intracellular. MNXR24308_i (EC 3.1.26.5), encoded by MetaCyc_GJ76_4214_MONOMER or MetaCyc_GJ76_5542_MONOMER or MetaCyc_GJ76_5685_MONOMER or MetaCyc_GJ76_6040_MONOMER or MetaCyc_GJ76_6427_MONOMER or MetaCyc_GJ76_6430_MONOMER.
- RNase G degradation substrate mRNA <=> 2 a single-stranded RNA in the intracellular. MNXR24323_i (EC 3.1.26.12), encoded by MetaCyc_GJ76_4214_MONOMER or MetaCyc_GJ76_5542_MONOMER or MetaCyc_GJ76_5685_MONOMER or MetaCyc_GJ76_6040_MONOMER or MetaCyc_GJ76_6427_MONOMER or MetaCyc_GJ76_6430_MONOMER.
- a tRNA precursor with a short 3' extension <=> an uncharged tRNA + a nucleoside monophosphate in the intracellular. MNXR38002_i (EC 3.1.13.5), no gene assigned.
- ribonucleoside diphosphate + an uncharged tRNA <=> a tRNA precursor with a short 3' extension + phosphate in the intracellular. MNXR38000_i (EC 2.7.7.56), encoded by MetaCyc_GJ76_5542_MONOMER.
- a nucleoside monophosphate <=> RNase II degradation substrate mRNA in the intracellular. MNXR36848_i (EC 3.1.13.1), encoded by MetaCyc_GJ76_4214_MONOMER or MetaCyc_GJ76_5542_MONOMER or MetaCyc_GJ76_5685_MONOMER or MetaCyc_GJ76_6040_MONOMER or MetaCyc_GJ76_6427_MONOMER or MetaCyc_GJ76_6430_MONOMER.
- H2O + single-stranded DNA <=> a single-stranded oligodeoxyribonucleotide + a nucleoside monophosphate in the intracellular. MNXR61637_i (EC 3.1.11.6), encoded by MetaCyc_GJ76_3241_MONOMER.
- a tRNA precursor with a 5' extension and a short 3' extension <=> a tRNA precursor with a 5' extension + a nucleoside monophosphate in the intracellular. MNXR38001_i (EC 3.1.13.5), no gene assigned.
- ribonucleoside diphosphate + a tRNA precursor with a 5' extension <=> a tRNA precursor with a 5' extension and a short 3' extension + phosphate in the intracellular. MNXR37999_i (EC 2.7.7.56), encoded by MetaCyc_GJ76_5542_MONOMER.
- a tRNA precursor with a 5' extension and a long 3' trailer <=> a tRNA precursor with a 5' extension + a nucleoside monophosphate in the intracellular. MNXR37944_i (EC 3.1.13.1), encoded by MetaCyc_GJ76_6040_MONOMER.
- H2O + oligonucleotide <=> a nucleoside monophosphate in the intracellular. MNXR61639_i (EC 3.1.13.3), encoded by MetaCyc_GJ76_5655_MONOMER.
- a polycistronic tRNA precursor <=> a polycistronic tRNA precursor + a tRNA precursor with a 5' extension and a long 3' trailer in the intracellular. MNXR24306_i (EC 3.1.26.12), encoded by MetaCyc_GJ76_4214_MONOMER or MetaCyc_GJ76_5542_MONOMER or MetaCyc_GJ76_5685_MONOMER or MetaCyc_GJ76_6040_MONOMER or MetaCyc_GJ76_6427_MONOMER or MetaCyc_GJ76_6430_MONOMER.
- DNA + 2,6-diamino-5-formamido-4-hydroxypyrimidine <=> a DNA containing ring-opened 7-methylguanine + H2O in the intracellular. MNXR36914_i (EC 3.2.2.23), encoded by MetaCyc_GJ76_1106_MONOMER or MetaCyc_GJ76_2530_MONOMER.
- H(+) + 2 phosphate <=> diphosphate(3-) + H2O in the intracellular. diphosphate phosphohydrolase (EC 3.6.1.1), encoded by MetaCyc_GJ76_3865_MONOMER.
- 2-Amino-4-hydroxy-6-hydroxymethyl-7,8-dihydropteridine diphosphate + 4-(β-D-ribofuranosyl)aminobenzene-5'-phosphate <=> 2 H(+) + diphosphate(3-) + 7,8-H2pterin-6-yl-methyl-4-(β-D-ribofuranosyl)aminobenzene 5'-phosphate in the intracellular. MNXR55232_i, encoded by MetaCyc_GJ76_654_MONOMER or MetaCyc_GJ76_3019_MONOMER or MetaCyc_GJ76_3854_MONOMER.
- H(+) + ATP + salicylate <=> diphosphate(3-) + salicylate-adenylate in the intracellular. MNXR21232_i, encoded by MetaCyc_GJ76_7769_MONOMER.
- Dimethylallyl diphosphate + 3-methyl-1-(2,4,6-trihydroxyphenyl)butan-1-one <=> H(+) + 4-prenylphlorisovalerophenone + diphosphate(3-) in the intracellular. MNXR63392_i (EC 2.5.1.-), encoded by MetaCyc_GJ76_3442_MONOMER or MetaCyc_GJ76_3720_MONOMER.
- diphosphate(3-) + diprenylphlorisovalerophenone <=> 4-prenylphlorisovalerophenone + Dimethylallyl diphosphate in the intracellular. MNXR63391_i (EC 2.5.1.-), encoded by MetaCyc_GJ76_3442_MONOMER or MetaCyc_GJ76_3720_MONOMER.
- diphosphate(3-) + diprenylphlorisobutyrophenone <=> 4-prenylphlorisobutyrophenone + Dimethylallyl diphosphate in the intracellular. MNXR63394_i (EC 2.5.1.-), encoded by MetaCyc_GJ76_3442_MONOMER or MetaCyc_GJ76_3720_MONOMER.
- Dimethylallyl diphosphate + polynucleotide <=> diphosphate(3-) + a tRNA containing N6-dimethylallyladenosine in the intracellular. MNXR63935_i (EC 2.5.1.75), encoded by MetaCyc_GJ76_2368_MONOMER.
- acetate + ATP + a [citrate-lyase] (thiol form) <=> diphosphate(3-) + AMP + a [citrate-lyase] (acetyl form) in the intracellular. MNXR20224_i (EC 6.2.1.22), no gene assigned.
- S-acetylphosphopantotheine(2-) + a [citrate-lyase] (thiol form) <=> D-pantetheine 4'-phosphate + a [citrate-lyase] (acetyl form) in the intracellular. MNXR19391_i (EC 2.3.1.49), no gene assigned.
- 6 H2O + a [citrate-lyase] (acetyl form) <=> 6 acetate + a [citrate-lyase] (thiol form) in the intracellular. MNXR20227_i (EC 3.1.2.16), no gene assigned.
- H2O + acetylxylan <=> acetate + xylan in the intracellular. MNXR36842_i (EC 3.1.1.72), encoded by MetaCyc_GJ76_7123_MONOMER.
- H2O + 13-[O(2')-β-D-glucopyranosyl-β-D-glucopyranosyloxy]docosanoate O(6'')-acetate <=> H(+) + acetate + 13-[O(2')-β-D-glucopyranosyl-β-D-glucopyranosyloxy]docosanoate in the intracellular. MNXR61934_i (EC 3.1.1.6), encoded by MetaCyc_GJ76_8471_MONOMER.
- a sophorosyloxyfatty acid 6',6''-diacetate: + H2O <=> a sophorosyloxyfatty acid O(6'')-acetate: + acetate + H(+) in the intracellular. RXN-13889, encoded by MetaCyc_GJ76_8471_MONOMER.
- H2O + 13-sophorosyloxydocosanoate 6',6''-diacetate <=> H(+) + acetate + 13-[O(2')-β-D-glucopyranosyl-β-D-glucopyranosyloxy]docosanoate O(6'')-acetate in the intracellular. MNXR61935_i (EC 3.1.1.6), no gene assigned.
- a sophorosyloxyfatty acid O(6'')-acetate: + H2O <=> a sophorosyloxyfatty acid: + acetate + H(+) in the intracellular. RXN-13890, encoded by MetaCyc_GJ76_8471_MONOMER.
- citrate + a [citrate-lyase] (acetyl form) <=> a [citrate-lyase] (citryl form) + acetate in the intracellular. MNXR20229_i (EC 2.8.3.10), encoded by MetaCyc_GJ76_1672_MONOMER.
- oxaloacetate + a [citrate-lyase] (acetyl form) <=> a [citrate-lyase] (citryl form) in the intracellular. MNXR20228_i (EC 4.1.3.34), encoded by MetaCyc_GJ76_1672_MONOMER.
- H(+) + acetate + 6-(alpha-D-glucosaminyl)-1-phosphatidyl-1D-myo-inositol <=> a 6-(N-acetyl-D-glucosaminyl)-1-phosphatidyl-1D-myo-inositol + H2O in the intracellular. MNXR49050_i (EC 3.5.1.89), encoded by MetaCyc_GJ76_3034_MONOMER.
- H(+) + an apo glycine-cleavage complex H protein + lipoate + ATP <=> diphosphate(3-) + AMP + a [glycine-cleavage complex H protein] N6-lipoyl-L-lysine in the intracellular. MNXR24114_i (EC 2.7.7.63), encoded by MetaCyc_GJ76_6551_MONOMER.
- AMP + a [glycine-cleavage complex H protein] N6-lipoyl-L-lysine <=> an apo glycine-cleavage complex H protein + lipoyl-AMP(1-) in the intracellular. MNXR62758_i (EC 2.7.7.63), encoded by MetaCyc_GJ76_6551_MONOMER.
- AMP + a [lipoyl-carrier protein] N6-lipoyl-L-lysine <=> lipoyl-AMP(1-) + lipoylprotein in the intracellular. MNXR63595_i (EC 2.7.7.63), encoded by MetaCyc_GJ76_6551_MONOMER.
- H2O + a [lipoyl-carrier protein] N6-lipoyl-L-lysine <=> lipoate + lipoylprotein in the intracellular. MNXR62751_i (EC 3.5.1.-), no gene assigned.
- a [lipoyl-carrier protein] N6-lipoyl-L-lysine + glycine cleavage system lipoyl carrier <=> a [glycine-cleavage complex H protein] N6-lipoyl-L-lysine + lipoylprotein in the intracellular. MNXR62752_i (EC 2.3.1.200), no gene assigned.
- ATP + a glutamine synthase <=> diphosphate(3-) + adenylyl-glutamine synthase in the intracellular. MNXR20434_i (EC 2.7.7.42), encoded by MetaCyc_GJ76_6511_MONOMER.
- ATP + ribonucleotide <=> diphosphate(3-) + AMP + ribonucleotide in the intracellular. MNXR37284_i (EC 6.5.1.3), encoded by MetaCyc_GJ76_3446_MONOMER.
- diphosphate(3-) + CMP-N-acyl-beta-neuraminate <=> N-acylneuraminate + CTP(3-) in the intracellular. CTP:N-acylneuraminate cytidylyltransferase (EC 2.7.7.43), encoded by MetaCyc_GJ76_3390_MONOMER.
- 2 H2O + CTP(3-) <=> H(+) + 2 H(+) + CMP + 2 phosphate in the intracellular. MNXR9881_i (EC 3.6.1.5), no gene assigned.
- H(+) + diphosphate(3-) + CMP-N-acetyl-beta-neuraminate <=> CTP(3-) + N-acetylneuraminate in the intracellular. MNXR63849_i (EC 2.7.7.43), encoded by MetaCyc_GJ76_3390_MONOMER.
- H2O + N-acetyl-alpha-D-mannosamine + phosphoenolpyruvate <=> phosphate + N-acetylneuraminate in the intracellular. MNXR62044_i (EC 2.5.1.56), encoded by MetaCyc_GJ76_3389_MONOMER.
- 2 diphosphate(3-) + c-di-GMP(2-) <=> 2 GTP in the intracellular. GTP:GTP guanylyltransferase (EC 2.7.7.65), encoded by MetaCyc_GJ76_5622_MONOMER.
- H(+) + 2-iminoacetate + hydrogen peroxide <=> glycine + dioxygen in the intracellular. MNXR22261_i (EC 1.4.3.19), no gene assigned.
- H(+) + succinate(2-) + cystathionine <=> L-cysteine zwitterion + O-succinyl-L-homoserinate(1-) in the intracellular. R02508 (EC 2.5.1.48), encoded by SCAB_34371.
- O-phosphonato-L-homoserine(2-) + L-cysteine zwitterion <=> L-cystathionine dizwitterion + phosphate in the intracellular. MNXR20243_i (EC 2.5.1.-), encoded by MetaCyc_GJ76_3329_MONOMER or MetaCyc_GJ76_7632_MONOMER.
- (5-hydroxyindol-3-yl)acetaldehyde + L-cysteine zwitterion <=> 5-hydroxyindole thiazolidine carboxylate + H2O in the intracellular. MNXR21031_i, no gene assigned.
- 3-oxoadipate + succinyl-CoA <=> 3-oxoadipyl-CoA(5-) + succinate(2-) in the intracellular. MNXR61631_i (EC 2.8.3.6), encoded by MetaCyc_GJ76_625_MONOMER or MetaCyc_GJ76_626_MONOMER.
- succinate(2-) + 4-methyl-3-oxoadipyl-CoA <=> 4-methyl-3-oxoadipate + succinyl-CoA in the intracellular. MNXR62144_i (EC 2.8.3.6), encoded by MetaCyc_GJ76_625_MONOMER or MetaCyc_GJ76_626_MONOMER.
- ADP + phosphate + succinyl-CoA <=> CoA + succinate(2-) + ATP in the intracellular. MNXR64187_i (EC 6.2.1.5), encoded by MetaCyc_GJ76_1569_MONOMER or MetaCyc_GJ76_1570_MONOMER or MetaCyc_GJ76_3466_MONOMER or MetaCyc_GJ76_3467_MONOMER.
- H(+) + CoA + succinate(2-) + GTP <=> GDP(2-) + phosphate + succinyl-CoA in the intracellular. MNXR64188_i (EC 6.2.1.4), encoded by MetaCyc_GJ76_1569_MONOMER or MetaCyc_GJ76_1570_MONOMER or MetaCyc_GJ76_3466_MONOMER or MetaCyc_GJ76_3467_MONOMER.
- (R)-methylmalonyl-CoA <=> succinyl-CoA in the intracellular. MNXR62033_i (EC 5.4.99.2), encoded by MetaCyc_GJ76_636_MONOMER or MetaCyc_GJ76_3402_MONOMER.
- 3-oxo monocarboxylic acid + succinyl-CoA <=> 3-oxo-fatty acyl-CoA(4-) + succinate(2-) in the intracellular. MNXR61630_i (EC 2.8.3.5), encoded by MetaCyc_GJ76_8868_MONOMER or MetaCyc_GJ76_8869_MONOMER.
- H2O + dGDP + an oxidized NrdH glutaredoxin-like protein <=> GDP(2-) + a reduced NrdH glutaredoxin-like protein in the intracellular. MNXR63988_i (EC 1.17.4.-), no gene assigned.
- H2O + dADP + an oxidized NrdH glutaredoxin-like protein <=> ADP + a reduced NrdH glutaredoxin-like protein in the intracellular. MNXR63987_i (EC 1.17.4.-), no gene assigned.
- H(+) + guanosine 3',5'-bis(diphosphate) + AMP <=> ATP + GDP(2-) in the intracellular. MNXR55552_i (EC 2.7.6.5), encoded by MetaCyc_GJ76_2419_MONOMER.
- H(+) + alpha-D-glucose 6-phosphate(2-) + GDP-D-glucose <=> H(+) + GDP(2-) + alpha,alpha-trehalose 6-phosphate(2-) in the intracellular. MNXR61575_i (EC 2.4.1.36), no gene assigned.
- H(+) + CoA + itaconate(2-) + GTP <=> itaconyl-CoA(5-) + GDP(2-) + phosphate in the intracellular. Itaconate:CoA ligase (GDP-forming) (EC 6.2.1.4), encoded by MetaCyc_GJ76_1569_MONOMER or MetaCyc_GJ76_1570_MONOMER or MetaCyc_GJ76_3466_MONOMER or MetaCyc_GJ76_3467_MONOMER.
- H(+) + (S)-lactate + GTP <=> H(+) + (2S)-2-phospholactate + GDP(2-) in the intracellular. MNXR54908_i, no gene assigned.
- H(+) + alpha,alpha-trehalose 6-phosphate(2-) + ADP <=> alpha-D-glucose 6-phosphate(2-) + ADP-D-glucose in the intracellular. MNXR22870_i (EC 2.4.1.-), no gene assigned.
- isobutyryl-CoA <=> butanoyl-CoA in the intracellular. 2-Methylpropanoyl-CoA CoA-carbonylmutase (EC 5.4.99.13), encoded by MetaCyc_GJ76_2722_MONOMER or MetaCyc_GJ76_3474_MONOMER.
- a cis-3-enoyl-CoA <=> a trans-2-enoyl-CoA in the intracellular. MNXR20332_i (EC 5.3.3.8), encoded by MetaCyc_GJ76_1269_MONOMER.
- L-glutamate + N-acetylglutaminylglutamine amide <=> L-glutamine zwitterion + N-acetylglutaminylglutamine in the intracellular. MNXR63001_i, encoded by MetaCyc_GJ76_4430_MONOMER or MetaCyc_GJ76_7335_MONOMER.
- intracellular S0 + holo-[acyl-carrier protein] <=> a perthiol + intracellular S0 in the intracellular. MNXR37479_i, no gene assigned.
- a DsrEFH complex + a perthiol <=> [DsrEFH complex] persulfide + holo-[acyl-carrier protein] in the intracellular. MNXR37480_i, no gene assigned.
- a DsrEFH complex + [DsrC] persulfide <=> [DsrEFH complex] persulfide + a DsrC sulfur carrier protein in the intracellular. MNXR21810_i, no gene assigned.
- a DsrC protein with an intramolecular disulfide bond <=> a DsrC sulfur carrier protein in the intracellular. MNXR21792_i, no gene assigned.
- 3 H2O + [DsrC] persulfide <=> HSO(3)(-) + a DsrC sulfur carrier protein in the intracellular. MNXR21790_i (EC 1.8.99.1), encoded by MetaCyc_GJ76_1875_MONOMER or MetaCyc_GJ76_6102_MONOMER or MetaCyc_GJ76_6103_MONOMER.
- H(+) + HSO(3)(-) <=> HSO(3)(-) in the intracellular. MNXR23192_i, no gene assigned.
- 3 H2O + [DsrC] persulfide <=> HSO(3)(-) + a DsrC protein with an intramolecular disulfide bond in the intracellular. MNXR21811_i (EC 1.8.99.1), encoded by MetaCyc_GJ76_1875_MONOMER or MetaCyc_GJ76_6102_MONOMER or MetaCyc_GJ76_6103_MONOMER.
- a DsrC protein with an intramolecular disulfide bond + hydrogen sulfide <=> [DsrC] persulfide in the intracellular. MNXR37478_i, no gene assigned.
- H(+) + S-adenosyl-L-homocysteine + ubiquinol-8 <=> S-adenosyl-L-methionine + 3-demethylubiquinol-8 in the intracellular. MNXR1632_i (EC 2.1.1.64), no gene assigned.
- H(+) + DNA-6-Methyl-Amino-Purines + S-adenosyl-L-homocysteine <=> DNA-Adenines + S-adenosyl-L-methionine in the intracellular. R02961 (EC 2.1.1.72), encoded by MetaCyc_GJ76_2152_MONOMER.
- H(+) + S-adenosyl-L-homocysteine + a DNA-N4-methylcytosine <=> DNA-Cytosines + S-adenosyl-L-methionine in the intracellular. MNXR61481_i (EC 2.1.1.113), encoded by MetaCyc_GJ76_2152_MONOMER.
- S-adenosyl-L-homocysteine + a methylated methyl acceptor <=> S-adenosyl-L-methionine + a demethylated methyl acceptor in the intracellular. MNXR49698_i (EC 2.1.1.-), no gene assigned.
- H2O + cis-aconitate(3-) <=> D-threo-isocitrate(3-) in the intracellular. MNXR444_i (EC 4.2.1.3), encoded by MetaCyc_GJ76_2005_MONOMER.
- citrate <=> D-threo-isocitrate(3-) in the intracellular. RXN-14047, encoded by MetaCyc_GJ76_2005_MONOMER.
- H(+) + isobutyryl-CoA + FAD <=> H(+) + FADH2 + methylacrylyl-CoA in the intracellular. MNXR62024_i (EC 1.3.8.-), no gene assigned.
- H2O + methylacrylyl-CoA <=> 3-hydroxy-2-methylpropanoyl-CoA(4-) in the intracellular. MNXR62029_i (EC 4.2.1.17), encoded by MetaCyc_GJ76_721_MONOMER or MetaCyc_GJ76_1247_MONOMER or MetaCyc_GJ76_2674_MONOMER or MetaCyc_GJ76_3344_MONOMER or MetaCyc_GJ76_5006_MONOMER or MetaCyc_GJ76_6728_MONOMER or MetaCyc_GJ76_6951_MONOMER or MetaCyc_GJ76_8312_MONOMER or MetaCyc_GJ76_8756_MONOMER.
- H(+) + CoA + 3-hydroxy-2-isobutyrate <=> 3-hydroxy-2-methylpropanoyl-CoA(4-) + H2O in the intracellular. 3-Hydroxy-2-methylpropanoyl-CoA hydrolase (EC 3.1.2.4), encoded by MetaCyc_GJ76_721_MONOMER.
- pyruvate + 3'-phospho-L-histidine <=> a [protein]-L-histidine + phosphoenolpyruvate in the intracellular. MNXR61613_i (EC 2.7.3.9), encoded by MetaCyc_GJ76_7465_MONOMER.
- H(+) + a protein N-phospho-L-histidine + ADP <=> ATP + a [protein]-L-histidine in the intracellular. MNXR19579_i (EC 2.7.13.3), encoded by MetaCyc_GJ76_379_MONOMER.
- pyruvate + glycerone phosphate <=> glycerone + phosphoenolpyruvate in the intracellular. Phosphoenolpyruvate:glycerone phosphotransferase (EC 2.7.1.121), encoded by MetaCyc_GJ76_8207_MONOMER.
- pyruvate + hydroxylamine <=> H2O + pyruvate oxime in the intracellular. MNXR22557_i, no gene assigned.
- uracil + an AP(apurinic or apyrimidinic) site created by glycosylic bond cleavage <=> a DNA with uracil in the intracellular. MNXR24137_i (EC 3.2.2.27), encoded by MetaCyc_GJ76_7505_MONOMER or MetaCyc_GJ76_8066_MONOMER.
- Ubiquinone-8 + sn-glycerol 3-phosphate(2-) <=> ubiquinol-8 + glycerone phosphate in the intracellular. MNXR55516_i (EC 1.1.5.3, 1.1.99.5), encoded by MetaCyc_GJ76_2546_MONOMER or MetaCyc_GJ76_3503_MONOMER or MetaCyc_GJ76_7177_MONOMER or MetaCyc_GJ76_7813_MONOMER.
- glycerone phosphate + an electron-transfer-related quinol <=> an electron-transfer-related quinone + sn-glycerol 3-phosphate(2-) in the intracellular. MNXR49865_i (EC 1.1.5.3), encoded by MetaCyc_GJ76_2546_MONOMER or MetaCyc_GJ76_3503_MONOMER or MetaCyc_GJ76_7177_MONOMER or MetaCyc_GJ76_7813_MONOMER.
- hypoglycin A + glutathione <=> hypoglycin B + L-cysteinylglycine in the intracellular. MNXR23659_i (EC 2.3.2.2), encoded by MetaCyc_GJ76_1702_MONOMER.
- (2S)-2-isopropylmalate(2-) <=> (2R,3S)-3-isopropylmalate(2-) in the intracellular. 3-isopropylmalate dehydratase (EC 4.2.1.33), encoded by SCAB_26611 or SCAB_26601 or MetaCyc_GJ76_2552_MONOMER or MetaCyc_GJ76_2553_MONOMER.
- starch + H2O <=> a large-branched glucan in the intracellular. MNXR22478_i (EC 3.2.1.1), encoded by MetaCyc_GJ76_1897_MONOMER or MetaCyc_GJ76_2691_MONOMER or MetaCyc_GJ76_2692_MONOMER or MetaCyc_GJ76_6519_MONOMER or MetaCyc_GJ76_6527_MONOMER or MetaCyc_GJ76_8164_MONOMER or MetaCyc_GJ76_8165_MONOMER or MetaCyc_GJ76_8190_MONOMER.
- starch + H2O <=> D-glucopyranose + linear maltodextrin + beta-maltose in the intracellular. MNXR62565_i (EC 3.2.1.-), encoded by MetaCyc_GJ76_1897_MONOMER or MetaCyc_GJ76_2691_MONOMER or MetaCyc_GJ76_2692_MONOMER or MetaCyc_GJ76_6519_MONOMER or MetaCyc_GJ76_6527_MONOMER or MetaCyc_GJ76_8164_MONOMER or MetaCyc_GJ76_8165_MONOMER or MetaCyc_GJ76_8190_MONOMER.
- alpha,alpha-trehalose + linear maltodextrin <=> a maltooligosyl-trehalose in the intracellular. MNXR61690_i (EC 3.2.1.141), encoded by MetaCyc_GJ76_1897_MONOMER or MetaCyc_GJ76_2691_MONOMER or MetaCyc_GJ76_2692_MONOMER or MetaCyc_GJ76_6519_MONOMER or MetaCyc_GJ76_6527_MONOMER or MetaCyc_GJ76_8164_MONOMER or MetaCyc_GJ76_8165_MONOMER or MetaCyc_GJ76_8190_MONOMER.
- linear maltodextrin <=> a maltooligosyl-trehalose in the intracellular. MNXR61837_i (EC 5.4.99.15), encoded by MetaCyc_GJ76_1897_MONOMER.
- H2O + glycogen <=> linear maltodextrin in the intracellular. MNXR63227_i (EC 3.2.1.68), encoded by MetaCyc_GJ76_1896_MONOMER.
- linear maltodextrin + phosphate <=> linear maltodextrin + alpha-D-glucose 1-phosphate(2-) in the intracellular. 1,4-alpha-D-Glucan:orthophosphate alpha-D-glucosyltransferase (EC 2.4.1.1), encoded by MetaCyc_GJ76_2689_MONOMER or MetaCyc_GJ76_2703_MONOMER or MetaCyc_GJ76_2709_MONOMER or MetaCyc_GJ76_3358_MONOMER.
- linear maltodextrin + alpha-D-glucose <=> linear maltodextrin + beta-maltose in the intracellular. MNXR62566_i (EC 2.4.1.25), encoded by MetaCyc_GJ76_5823_MONOMER.
- H2O + alpha-maltotriose <=> beta-maltose + alpha-D-glucose in the intracellular. MNXR39720_i (EC 3.2.1.20), no gene assigned.
- beta-D-glucose + alpha-maltoheptaose <=> alpha-maltohexaose + beta-maltose in the intracellular. MNXR39733_i, encoded by MetaCyc_GJ76_5823_MONOMER.
- beta-D-glucose + alpha-maltotetraose <=> alpha-maltotriose + beta-maltose in the intracellular. MNXR39730_i (EC 2.4.1.25), encoded by MetaCyc_GJ76_5823_MONOMER.
- starch + H2O <=> glucose + beta-maltose in the intracellular. MNXR61672_i (EC 3.2.1.1), encoded by MetaCyc_GJ76_1897_MONOMER or MetaCyc_GJ76_2691_MONOMER or MetaCyc_GJ76_2692_MONOMER or MetaCyc_GJ76_6519_MONOMER or MetaCyc_GJ76_6527_MONOMER or MetaCyc_GJ76_8164_MONOMER or MetaCyc_GJ76_8165_MONOMER or MetaCyc_GJ76_8190_MONOMER.
- alpha-maltotriose + alpha-D-glucose 1-phosphate(2-) <=> alpha-maltotetraose + phosphate in the intracellular. MNXR39737_i (EC 2.4.1.1), encoded by MetaCyc_GJ76_2689_MONOMER or MetaCyc_GJ76_2703_MONOMER or MetaCyc_GJ76_2709_MONOMER or MetaCyc_GJ76_3358_MONOMER.
- H2O + limit dextrin <=> alpha-maltotetraose + a debranched limit dextrin in the intracellular. MNXR63884_i (EC 3.2.1.33), encoded by MetaCyc_GJ76_8168_MONOMER.
- beta-D-glucose + a debranched limit dextrin <=> a limit dextrin with short branches + H2O in the intracellular. MNXR19762_i (EC 3.2.1.33), no gene assigned.
- limit dextrin <=> a limit dextrin with short branches in the intracellular. MNXR63669_i (EC 2.4.1.25), encoded by MetaCyc_GJ76_5823_MONOMER.
- alpha-D-glucose 1-phosphate(2-) <=> a debranched limit dextrin + phosphate in the intracellular. MNXR37839_i (EC 2.4.1.1), encoded by MetaCyc_GJ76_2689_MONOMER or MetaCyc_GJ76_2703_MONOMER or MetaCyc_GJ76_2709_MONOMER or MetaCyc_GJ76_3358_MONOMER.
- alpha-maltotetraose + alpha-D-glucose 1-phosphate(2-) <=> glycogen + phosphate in the intracellular. MNXR37145_i (EC 2.4.1.1), encoded by MetaCyc_GJ76_2689_MONOMER or MetaCyc_GJ76_2703_MONOMER or MetaCyc_GJ76_2709_MONOMER or MetaCyc_GJ76_3358_MONOMER.
- limit dextrin + alpha-D-glucose 1-phosphate(2-) <=> glycogen + phosphate in the intracellular. MNXR61973_i (EC 2.4.1.1), encoded by MetaCyc_GJ76_2689_MONOMER or MetaCyc_GJ76_2703_MONOMER or MetaCyc_GJ76_2709_MONOMER or MetaCyc_GJ76_3358_MONOMER.
- alpha-maltotriose + glucan <=> D-glucopyranose + glucan in the intracellular. MNXR62592_i (EC 2.4.1.25), encoded by MetaCyc_GJ76_5823_MONOMER.
- H2O + alpha-D-glucose 1-phosphate(2-) <=> D-glucopyranose + phosphate in the intracellular. D-Glucose-1-phosphate phosphohydrolase (EC 3.1.3.10), no gene assigned.
- D-glucopyranose <=> keto-D-fructose in the intracellular. MNXR61962_i (EC 5.3.1.5), encoded by MetaCyc_GJ76_7819_MONOMER.
- H(+) + ADP + beta-D-fructofuranose 6-phosphate(2-) <=> keto-D-fructose + ATP in the intracellular. MNXR37417_i (EC 2.7.1.4), encoded by MetaCyc_GJ76_506_MONOMER or MetaCyc_GJ76_6812_MONOMER.
- fructan + H2O <=> fructan + keto-D-fructose in the intracellular. MNXR36884_i (EC 3.2.1.154), encoded by MetaCyc_GJ76_328_MONOMER.
- beta-D-glucose + fructan <=> fructan + sucrose in the intracellular. MNXR37171_i (EC 2.4.1.10), encoded by MetaCyc_GJ76_1785_MONOMER.
- fructan + H2O <=> a fructooligosaccharide in the intracellular. MNXR61719_i (EC 3.2.1.65), encoded by MetaCyc_GJ76_328_MONOMER.
- H2O + raffinose <=> sucrose + alpha-D-galactose in the intracellular. MNXR6513_i (EC 3.2.1.-, 3.2.1.22), encoded by MetaCyc_GJ76_367_MONOMER or MetaCyc_GJ76_1221_MONOMER.
- H(+) + alpha-D-galactose 1-phosphate(2-) + ADP <=> ATP + alpha-D-galactose in the intracellular. MNXR20373_i (EC 2.7.1.6), encoded by MetaCyc_GJ76_5273_MONOMER.
- stachyose + H2O <=> alpha-D-galactose + raffinose in the intracellular. MNXR21524_i (EC 3.2.1.22), encoded by MetaCyc_GJ76_367_MONOMER or MetaCyc_GJ76_1221_MONOMER.
- H2O + beta-melibiose <=> beta-D-glucose + alpha-D-galactose in the intracellular. MNXR20123_i (EC 3.2.1.22), encoded by MetaCyc_GJ76_367_MONOMER or MetaCyc_GJ76_1221_MONOMER.
- H2O + alpha-lactose <=> beta-D-glucose + beta-D-galactose in the intracellular. MNXR61892_i (EC 3.2.1.108, 3.2.1.23), encoded by MetaCyc_GJ76_697_MONOMER or MetaCyc_GJ76_1846_MONOMER or MetaCyc_GJ76_2451_MONOMER or MetaCyc_GJ76_4291_MONOMER or MetaCyc_GJ76_5642_MONOMER or MetaCyc_GJ76_7591_MONOMER or MetaCyc_GJ76_8175_MONOMER or MetaCyc_GJ76_8560_MONOMER.
- H2O + 3'-ketolactose <=> beta-D-glucose + 3-keto-beta-D-galactose in the intracellular. 3-Ketolactose galactohydrolase (EC 3.2.1.23), encoded by MetaCyc_GJ76_697_MONOMER or MetaCyc_GJ76_2451_MONOMER or MetaCyc_GJ76_4291_MONOMER or MetaCyc_GJ76_5642_MONOMER or MetaCyc_GJ76_7591_MONOMER or MetaCyc_GJ76_8175_MONOMER or MetaCyc_GJ76_8560_MONOMER.
- beta-D-glucose + a 1,4-β-D-glucan <=> a 1,4-β-D-glucan in the intracellular. MNXR19791_i (EC 3.2.1.74), encoded by MetaCyc_GJ76_225_MONOMER or MetaCyc_GJ76_5644_MONOMER or MetaCyc_GJ76_6274_MONOMER or MetaCyc_GJ76_7536_MONOMER.
- H2O + (R)-4-hydroxymandelonitrile beta-D-glucoside <=> beta-D-glucose + hydrogen cyanide + 4-hydroxybenzaldehyde in the intracellular. MNXR63102_i (EC 3.2.1.21), encoded by MetaCyc_GJ76_225_MONOMER or MetaCyc_GJ76_5644_MONOMER or MetaCyc_GJ76_6274_MONOMER or MetaCyc_GJ76_7536_MONOMER.
- H2O + cis-beta-D-glucosyl-2-hydroxycinnamate <=> beta-D-glucose + cis-2-coumarate in the intracellular. MNXR23025_i (EC 3.2.1.21), encoded by MetaCyc_GJ76_225_MONOMER or MetaCyc_GJ76_5644_MONOMER or MetaCyc_GJ76_6274_MONOMER or MetaCyc_GJ76_7536_MONOMER.
- H2O + linustatin <=> beta-D-glucose + linamarin in the intracellular. MNXR63103_i (EC 3.2.1.21), encoded by MetaCyc_GJ76_225_MONOMER or MetaCyc_GJ76_5644_MONOMER or MetaCyc_GJ76_6274_MONOMER or MetaCyc_GJ76_7536_MONOMER.
- 2 beta-D-glucose <=> beta-cellobiose + H2O in the intracellular. cellobiose glucohydrolase (EC 3.2.1.108, 3.2.1.21, 3.2.1.74), encoded by MetaCyc_GJ76_225_MONOMER or MetaCyc_GJ76_5644_MONOMER or MetaCyc_GJ76_6274_MONOMER or MetaCyc_GJ76_7536_MONOMER.
- H2O + neolinustatin <=> beta-D-glucose + lotaustralin in the intracellular. MNXR63104_i (EC 3.2.1.21), encoded by MetaCyc_GJ76_225_MONOMER or MetaCyc_GJ76_5644_MONOMER or MetaCyc_GJ76_6274_MONOMER or MetaCyc_GJ76_7536_MONOMER.
- beta-D-glucose + a non glucosylated glucose acceptor <=> beta-D-glucoside + H2O in the intracellular. MNXR49061_i (EC 3.2.1.21), encoded by MetaCyc_GJ76_225_MONOMER or MetaCyc_GJ76_5644_MONOMER or MetaCyc_GJ76_6274_MONOMER or MetaCyc_GJ76_7536_MONOMER.
- beta-D-glucose + 6-kestotriose <=> 2 sucrose in the intracellular. MNXR63191_i (EC 2.4.1.10), encoded by MetaCyc_GJ76_1785_MONOMER.
- beta-D-glucose + 1,6-kestotetraose <=> sucrose + 1(F)-beta-D-fructosylsucrose in the intracellular. MNXR63192_i (EC 2.4.1.10), encoded by MetaCyc_GJ76_1785_MONOMER.
- sucrose + 1(F)-beta-D-fructosylsucrose <=> sucrose + 6G-kestotriose in the intracellular. MNXR63190_i (EC 2.4.1.-), no gene assigned.
- sucrose + 6-kestotriose <=> 6,6-kestotetraose + beta-D-glucose in the intracellular. MNXR63685_i (EC 2.4.1.10), encoded by MetaCyc_GJ76_1785_MONOMER.
- beta-D-glucose + 1(F)-beta-D-fructosylsucrose <=> sucrose in the intracellular. MNXR63188_i (EC 2.4.1.99), no gene assigned.
- 2 1(F)-beta-D-fructosylsucrose <=> sucrose + 1,1-kestotetraose in the intracellular. MNXR63189_i (EC 2.4.1.100), no gene assigned.
- beta-D-glucose + long chain polyphosphate <=> beta-D-glucose 6-phosphate(2-) + long chain polyphosphate in the intracellular. MNXR19557_i (EC 2.7.1.63), encoded by MetaCyc_GJ76_3239_MONOMER.
- ATP + long chain polyphosphate <=> long chain polyphosphate + ADP in the intracellular. MNXR20651_i (EC 2.7.4.1), encoded by MetaCyc_GJ76_4825_MONOMER.